Methane metabolism in an organism or community that the file does not name
Subsystem of model_spneumoniaeR6 (BioSystemsUM/biomeneco), a genome-scale metabolic model of an organism or community that the file does not name. It holds 11 reactions and 21 genes.

1. ATP+Acetate<=>ADP+Acetylphosphate (R00315_C3_in), EC 2.7.2.1
   ATP + Acetate <=> Acetyl phosphate + ADP  (inlasmic)
   Genes: ackA

2. CoA+Acetylphosphate<=>Acetyl-CoA+Orthophosphate (R00230_C3_in), EC 2.3.1.8
   CoA + Acetyl phosphate <=> Acetyl-CoA + Orthophosphate  (inlasmic)
   Genes: pta

3. ATP+beta-D-Fructose6-phosphate=>ADP+beta-D-Fructose1,6-bisphosphate (R04779_C3_in), EC 2.7.1.11
   beta-D-Fructose 6-phosphate + ATP => ADP + beta-D-Fructose 1,6-bisphosphate  (inlasmic)
   Genes: pfkA or fruB or lacC

4. 5,10-Methylenetetrahydrofolate+Glycine+H2O=>Tetrahydrofolate+L-Serine (R00945_C3_in), EC 2.1.2.1
   H2O + 5,10-Methylenetetrahydrofolate + Glycine => Tetrahydrofolate + L-Serine  (inlasmic)
   Genes: glyA

5. 2-Phospho-D-glycerate<=>3-Phospho-D-glycerate (R01518_C3_in), EC 5.4.2.1
   2-Phospho-D-glycerate <=> 3-Phospho-D-glycerate  (inlasmic)
   Genes: gpmB or gpmB or gpmA

6. ATP+H2O=>ADP+Orthophosphate (R00086_C3_in), EC 3.6.1.15, 3.6.1.3, 3.6.1.5, 3.6.1.8, 3.6.3.14, 3.6.4.1
   H2O + ATP => Orthophosphate + ADP  (inlasmic)
   Genes: atpC or atpD or trkH or atpB or atpH or atpF or atpE or atpA or atpG

7. 5,10-Methylenetetrahydrofolate+NADPH+H+=>5-Methyltetrahydrofolate+NADP+ (R01224_C3_in), EC 1.5.1.20
   H+ + 5,10-Methylenetetrahydrofolate + NADPH => NADP+ + 5-Methyltetrahydrofolate  (inlasmic)
   Genes: metF

8. 5,10-Methylenetetrahydrofolate+NADH+H+=>5-Methyltetrahydrofolate+NAD+ (R07168_C3_in), EC 1.5.1.20
   NADH + H+ + 5,10-Methylenetetrahydrofolate => 5-Methyltetrahydrofolate + NAD+  (inlasmic)
   Genes: metF

9. 2-Phospho-D-glycerate<=>Phosphoenolpyruvate+H2O (R00658_C3_in), EC 4.2.1.11
   2-Phospho-D-glycerate <=> H2O + Phosphoenolpyruvate  (inlasmic)
   Genes: eno

10. AMP+Phosphoenolpyruvate+Orthophosphate=>ATP+Pyruvate+H2O (R00199_C3_in), EC 2.7.9.2
   AMP + Phosphoenolpyruvate + Orthophosphate => H2O + Pyruvate + ATP  (inlasmic)
   Genes: spr0704

11. H2O+Phosphoenolpyruvate+CO2=>Orthophosphate+Oxaloacetate (R00345_C3_in), EC 4.1.1.31
   H2O + Phosphoenolpyruvate + CO2 => Oxaloacetate + Orthophosphate  (inlasmic)
   Genes: ppc

Genes: ackA, spr0704, ppc, pfkA, fruB, lacC, pta, glyA, gpmB, gpmA, atpC, atpD, trkH, atpB, atpH, atpF, atpE, atpA, atpG, metF, eno